Glutamate metabolism in Klebsiella pneumoniae 342
Subsystem of AGORA2 Klebsiella pneumoniae 342, a genome-scale metabolic model of Klebsiella pneumoniae 342, version 2.01. It holds 14 reactions and 17 genes.
Reactions are grouped by the subsystem they have in other AGORA2 strains.

1. D-Glutamate hydro-lyase (cyclizing) (GLUHL)
   D-Glutamate ⇌ 5-Oxo-D-proline + H2O  (cytoplasm)
   Genes: KPK_RS05810

2. glutamate racemase (GLUR), EC 5.1.1.3
   D-Glutamate ⇌ L-glutamate  (cytoplasm)
   Genes: 507522.6.5275.peg
   MetaNetX MNXR31606

3. L-Alanine Transaminase (ALATA_L), EC 2.6.1.2
   2-Oxoglutarate + L-alanine ⇌ L-glutamate + Pyruvate  (cytoplasm)
   Genes: 507522.6.1622.peg
   Rhea 19456; KEGG R00258; MetaNetX MNXR95698

4. ATP:L-glutamate 1-phosphotransferase (G1PT)
   ATP + L-glutamate + H+ ⇌ ADP + L-Glutamyl 1-phosphate  (cytoplasm)
   Genes: KPK_RS03600 or WP_008806453.1

5. Glutamine Synthetase (GLNS), EC 6.3.1.2
   ATP + L-glutamate + Ammonium → ADP + L-glutamine + H+ + phosphate  (cytoplasm)
   Genes: 507522.6.5353_18.peg
   Rhea 16172; KEGG R00253; MetaNetX MNXR100024

6. glutaminase (GLUN), EC 1.4.1.13, 1.4.7.1, 3.5.1.2, 3.5.1.38, 4.3.3.6, 6.3.4.2, 6.3.5.2, 6.3.5.4, 6.3.5.5
   L-glutamine + H2O → L-glutamate + Ammonium  (cytoplasm)
   Genes: 507522.6.2819.peg
   Rhea 15892; KEGG R00256; MetaNetX MNXR100030

7. Glutamate Decarboxylase (GLUDC), EC 4.1.1.15
   L-glutamate + H+ → 4-Aminobutanoate + CO2  (cytoplasm)
   Genes: WP_008806456.1
   Rhea 17788; KEGG R00261; MetaNetX MNXR95942

8. 4-aminobutyrate transaminase (ABTA), EC 2.6.1.19
   4-Aminobutanoate + 2-Oxoglutarate → L-glutamate + Succinic semialdehyde  (cytoplasm)
   Genes: KPK_RS21210 or KPK_RS01420

9. glutamate dehydrogenase (NAD) (GLUDxi), EC 1.4.1.4
   L-glutamate + H2O + NAD+ → 2-Oxoglutarate + H+ + NADH + Ammonium  (cytoplasm)
   Genes: 507522.6.3027.peg
   MetaNetX MNXR82979

10. glutamate dehydrogenase (NADP) (GLUDy), EC 1.4.1.4
   L-glutamate + H2O + NADP+ ⇌ 2-Oxoglutarate + H+ + NADPH + Ammonium  (cytoplasm)
   Genes: 507522.6.3027.peg
   MetaNetX MNXR82980

11. L-Glutamate:NADP+ oxidoreductase (transaminating) (GLUOX), EC 1.4.1.13
   2 L-glutamate + NADP+ ⇌ 2-Oxoglutarate + L-glutamine + H+ + NADPH  (cytoplasm)
   Genes: KPK_RS02430 and (KPK_RS02425 or KPK_RS06460)
   MetaNetX MNXR31609

12. glutamate synthase (NADH2) (GLUSx), EC 1.4.1.13
   2-Oxoglutarate + L-glutamine + H+ + NADH → 2 L-glutamate + NAD+  (cytoplasm)
   Genes: 507522.6.710_2.peg or 507522.6.711_1.peg
   MetaNetX MNXR31608

13. 1-pyrroline-5-carboxylate dehydrogenase (P5CD), EC 1.5.1.12
   1-Pyrroline-5-carboxylate + 2 H2O + NAD+ → L-glutamate + H+ + NADH  (cytoplasm)
   Genes: KPK_RS16655
   MetaNetX MNXR69619

14. 1-pyrroline-5-carboxylate dehydrogenase (PUTA3), EC 1.5.1.12
   L-Glutamate 5-semialdehyde + H2O + NAD+ → L-glutamate + 2 H+ + NADH  (cytoplasm)
   Genes: KPK_RS16655
   MetaNetX MNXR32297